Pathway: Two-component system - Brevundimonas sp. DS20
KEGG pathway brd02020
Organism: Brevundimonas sp. DS20 (Prokaryotes > Bacteria > Alphaproteobacteria > Brevundimonas)
The steps and any description are KEGG's general ones. This genome's genes are matched to them by orthology.
Class: Environmental Information Processing > Signal transduction

Two-component signal transduction systems enable bacteria to sense, respond, and adapt to changes in their environment or in their intracellular state. Each two-component system consists of a sensor protein-histidine kinase (HK) and a response regulator (RR). In the prototypical two-component pathway, the sensor HK phosphorylates its own conserved His residue in response to a signal(s) in the environment. Subsequently, the phosphoryl group of HK is transferred onto a specific Asp residue on the RR. The activated RR can then effect changes in cellular physiology, often by regulating gene expression. Two-component pathways thus often enable cells to sense and respond to stimuli by inducing changes in transcription.

Interactions and regulation (reference wiring, genes placed by orthology):
- Orthophosphate is linked to JL11_09140 [phoR] (relation type not given).
- JL11_09140 [phoR] activates JL11_09165 [phoB] by phosphorylation.
- JL11_09165 [phoB] induces expression of JL11_04000 [ALP].
- L-Noradrenaline/L-Adrenaline activates JL11_01770 [qseC].
- JL11_01770 [qseC] activates JL11_01775 [qseB] by phosphorylation.
- JL11_01775 [qseB] induces expression of JL11_07425 [fliC] group (JL11_07425 [fliC], JL11_07430 [fliC], JL11_07435 [fliC], JL11_07440 [fliC], JL11_07445 [fliC], JL11_07455 [fliC]) and JL11_15655 [motA].
- Potassium cation activates JL11_12390 [kdpD].
- JL11_12390 [kdpD] activates JL11_12385 [kdpE] by phosphorylation.
- JL11_12385 [kdpE] induces expression of JL11_12410 [kdpA] and JL11_12395 [kdpC].
- JL11_12470 [tctE] activates JL11_12465 [tctD] by phosphorylation.
- JL11_02745 [glnD] activates JL11_11460 [glnB].
- Nitrogen is linked to JL11_12280 [ntrY] (relation type not given).
- JL11_12280 [ntrY] activates JL11_12275 [ntrX] by phosphorylation.
- Succinate/(S)-Malate/L-Aspartate is linked to JL11_17035 [dctB] (relation type not given).
- JL11_17035 [dctB] activates JL11_17040 [dctD] by phosphorylation.
- JL11_17040 [dctD] induces expression of JL11_17030 [dctA].
- L-Noradrenaline/L-Adrenaline is linked to JL11_01770 [qseC] (relation type not given).
- JL11_02990 [chvG] activates JL11_02985 [chvI] by phosphorylation.
- The complex of JL11_05420 [cheA] + JL11_00855 [mcp] group (JL11_00855 [mcp], JL11_03030 [mcp], JL11_04525 [mcp], JL11_04905 [mcp], JL11_04910 [mcp], JL11_05405 [mcp], JL11_05495 [mcp], JL11_05500 [mcp], JL11_05655 [mcp], JL11_05840 [mcp], JL11_06090 [mcp], JL11_17020 [mcp]) + JL11_04900 [cheW] group (JL11_04900 [cheW], JL11_04915 [cheW], JL11_05425 [cheW], JL11_05505 [cheW], JL11_05845 [cheW]) activates JL11_00790 [cheY] group (JL11_00790 [cheY], JL11_04890 [cheY], JL11_05415 [cheY], JL11_05440 [cheY], JL11_06800 [cheY]) and JL11_04925 [cheB]/JL11_05435 [cheB]/JL11_08410 [cheB] by phosphorylation.
- JL11_04925 [cheB]/JL11_05435 [cheB]/JL11_08410 [cheB] inhibits JL11_00855 [mcp] group by demethylation.
- JL11_00785 [cheR] group (JL11_00785 [cheR], JL11_04920 [cheR], JL11_05430 [cheR], JL11_08415 [cheR]) activates JL11_00855 [mcp] group by methylation.
- JL11_05980 [divJ] activates pleD and JL11_13875 [divK] by phosphorylation.
- JL11_13875 [divK] activates JL11_00540 [pleC].
- JL11_13875 [divK] indirectly inhibits JL11_00780 [cckA].
- JL11_00780 [cckA] activates JL11_00795 [chpT] by phosphorylation.
- JL11_00795 [chpT] inhibits JL11_04830 [cpdR] by phosphorylation.
- JL11_00795 [chpT] activates JL11_06025 [ctrA] by phosphorylation.
- JL11_00540 [pleC] activates pleD by phosphorylation.
- pleD is linked to 3',5'-Cyclic diGMP (relation type not given).
- Oxygen is linked to JL11_05400 [fixL]/JL11_05835 [fixL] (relation type not given).
- JL11_05400 [fixL]/JL11_05835 [fixL] activates fixJ by phosphorylation.
- JL11_04845 [regB]/JL11_11845 [regB] activates JL11_04840 [regA]/JL11_11840 [regA] by phosphorylation.
- JL11_04840 [regA]/JL11_11840 [regA] induces expression of JL11_09060 [UQCRFS1].

Genes:
- JL11_09140: ATPase [K07636; EC 2.7.13.3]
- JL11_09165: two-component system response regulator [K07657]
- JL11_04000: alkaline phosphatase [K01077; EC 3.1.3.1]
- JL11_13430: alkaline phosphatase [K01113; EC 3.1.3.1]
- [EC:3.1.3.1]
- JL11_15330: alkaline phosphatase [K01113; EC 3.1.3.1]
- JL11_15685: alkaline phosphatase [K01113; EC 3.1.3.1]
- JL11_00975: phosphate ABC transporter substrate-binding protein [K02040]
- JL11_01300: PA-phosphatase [K09474; EC 3.1.3.2]
- JL11_13435: phosphatidic acid phosphatase [K09474; EC 3.1.3.2]
- JL11_15890: two-component system response regulator [K07659]
- JL11_04585: endopeptidase [K04771; EC 3.4.21.107]
- JL11_16835: serine protease [K04771; EC 3.4.21.107]
- JL11_08355: transporter [K07796]
- JL11_08790: transporter [K07796]
- JL11_08340: hypothetical protein [K07810]
- JL11_08805: hypothetical protein [K07810]
- JL11_08350: RND transporter [K07798]
- JL11_08345: cation transporter [K07787]
- JL11_08800: cation transporter [K07787]
- JL11_01770: histidine kinase [K07645; EC 2.7.13.3]
- JL11_01775: two-component system response regulator [K07666]
- JL11_07425: flagellin [K02406]
- JL11_07430: flagellin [K02406]
- JL11_07435: flagellin [K02406]
- JL11_07440: flagellin [K02406]
- JL11_07445: flagellin [K02406]
- JL11_07455: flagellin [K02406]
- JL11_15655: flagellar motor stator protein MotA [K02556]
- JL11_12390: histidine kinase [K07646; EC 2.7.13.3]
- JL11_12385: two-component system response regulator [K07667]
- JL11_12410: ATPase [K01546]
- JL11_12405: potassium-transporting ATPase subunit
- JL11_12395: ATPase [K01548]
- JL11_12470: hypothetical protein [K07649; EC 2.7.13.3]
- JL11_12465: two-component system response regulator [K07774]
- JL11_12605: heme [K02259; EC 1.17.99.9]
- JL11_00005: chromosomal replication initiation protein [K02313]
- JL11_01145: hypothetical protein [K14205; EC 2.3.2.3]
- JL11_02990: histidine kinase [K14980; EC 2.7.13.3]
- JL11_02985: two-component system response regulator [K14981]
- JL11_12235: D-alanyl-D-alanine carboxypeptidase [K07260; EC 3.4.17.14]
- JL11_02365: fimbrial protein [K02651]
- JL11_02690: hypothetical protein [K02651]
- JL11_02355: Flp pilus assembly protein CpaB [K02279]
- JL11_02350: pilus assembly protein CpaC [K02280]
- JL11_02340: pilus assembly protein CpaE [K02282]
- JL11_02335: protein kinase [K02283; EC 7.4.2.8]
- JL11_02330: secretion protein F [K12510]
- JL11_02325: type II secretion system protein [K12511]
- JL11_02745: protein-PII uridylyltransferase [K00990; EC 2.7.7.59]
- JL11_11460: transcriptional regulator [K04751]
- glnA (JL11_11455): glutamine synthetase [K01915; EC 6.3.1.2]
- JL11_12280: ATPase [K13598; EC 2.7.13.3]
- JL11_12275: AAA family ATPase [K13599]
- JL11_00550: acetyl-CoA acetyltransferase [K00626; EC 2.3.1.9]
- JL11_01275: acetyl-CoA acetyltransferase [K00626; EC 2.3.1.9]
- JL11_03180: acetyl-CoA acetyltransferase [K00626; EC 2.3.1.9]
- JL11_17035: histidine kinase [K10125; EC 2.7.13.3]
- JL11_17040: Fis family transcriptional regulator [K10126]
- JL11_17030: C4-dicarboxylate transporter [K11103]
- JL11_16630: RNA polymerase sigma-54 factor [K03092]
- JL11_00785: chemotaxis protein CheR [K00575; EC 2.1.1.80]
- JL11_04920: chemotaxis protein CheR [K00575; EC 2.1.1.80]
- JL11_05430: chemotaxis protein [K00575; EC 2.1.1.80]
- JL11_08415: chemotaxis protein CheR [K00575; EC 2.1.1.80]
- JL11_00855: chemotaxis protein [K03406]
- JL11_03030: hypothetical protein [K03406]
- JL11_04525: chemotaxis protein [K03406]
- JL11_04905: chemotaxis protein [K03406]
- JL11_04910: chemotaxis protein [K03406]
- JL11_05405: chemotaxis protein [K03406]
- JL11_05495: chemotaxis protein [K03406]
- JL11_05500: chemotaxis protein [K03406]
- JL11_05655: chemotaxis protein [K03406]
- JL11_05840: chemotaxis protein [K03406]
- JL11_06090: chemotaxis protein [K03406]
- JL11_17020: chemotaxis protein [K03406]
- JL11_04900: chemotaxis protein CheW [K03408]
- JL11_04915: chemotaxis protein CheW [K03408]
- JL11_05425: chemotaxis protein CheW [K03408]
- JL11_05505: chemotaxis protein CheW [K03408]
- JL11_05845: chemotaxis protein CheW [K03408]
- JL11_05420: chemotaxis protein CheA [K03407; EC 2.7.13.3]
- JL11_00790: two-component system response regulator [K03413]
- JL11_04890: hypothetical protein [K03413]
- JL11_05415: Fis family transcriptional regulator [K03413]
- JL11_05440: hypothetical protein [K03413]
- JL11_06800: two-component system response regulator [K03413]
- JL11_04925: two-component system response regulator protein-glutamate methylesterase [K03412; EC 3.1.1.61, 3.5.1.44]
- JL11_05435: chemotaxis protein [K03412; EC 3.1.1.61, 3.5.1.44]
- JL11_08410: chemotaxis protein CheB [K03412; EC 3.1.1.61, 3.5.1.44]
- JL11_05340: histidine kinase [K11354; EC 2.7.13.3]
- JL11_00540: histidine kinase [K07716; EC 2.7.13.3]
- pleD (JL11_13870): response regulator PleD [K02488; EC 2.7.7.65]
- JL11_05980: histidine kinase [K11357; EC 2.7.13.3]
- JL11_13875: two-component system response regulator [K11443]
- JL11_00780: ATPase [K13587; EC 2.7.13.3]
- JL11_00795: histidine phosphotransferase [K13588]
- JL11_06025: two-component system response regulator [K13584]
- JL11_04830: MFS transporter [K13589]
- JL11_05400: ATPase [K14986; EC 2.7.13.3]
- JL11_05835: hypothetical protein [K14986; EC 2.7.13.3]
- fixJ (JL11_05395): two-component system response regulator [K14987]
- JL11_15795: AAA family ATPase [K10943]
- JL11_04845: histidine kinase [K15011; EC 2.7.13.3]
- JL11_11845: histidine kinase [K15011; EC 2.7.13.3]
- JL11_04840: two-component system response regulator [K15012]
- JL11_11840: two-component system response regulator [K15012]
- JL11_09060: ubiquinol-cytochrome c reductase iron-sulfur subunit [K00411; EC 7.1.1.8]
- JL11_09065: ubiquinol cytochrome
